Cardiolipin Biosynthesis CL(18:1(9Z)/18:1(9Z)/22:6(4Z,7Z,10Z,13Z,16Z,19Z)/18:1(11Z)) (SMP0070986, PW072002)

Organism: Mus musculus
Category: Metabolic

Steps
1. NADH + Dihydroxyacetone phosphate + Hydrogen Ion => NAD + Glycerol 3-phosphate; catalysed by Glycerol-3-phosphate dehydrogenase [NAD(+)], cytoplasmic (Gpd1)
2. Oleoyl-CoA + Glycerol 3-phosphate => Coenzyme A + LPA(18:1(9Z)/0:0); catalysed by Glycerol-3-phosphate acyltransferase 1, mitochondrial (Gpam)
3. LPA(18:1(9Z)/0:0) + Oleoyl-CoA => Coenzyme A + PA(18:1(9Z)/18:1(9Z)); catalysed by 1-acyl-sn-glycerol-3-phosphate acyltransferase epsilon (Agpat5)
4. Transport: PA(18:1(9Z)/18:1(9Z)) [Mitochondrial Outer Membrane] => PA(18:1(9Z)/18:1(9Z)) [Mitochondrial Inner Membrane]
5. Cytidine triphosphate + PA(18:1(9Z)/18:1(9Z)) => CDP-DG(18:1(9Z)/18:1(9Z)) + Pyrophosphate; catalysed by Phosphatidate cytidylyltransferase 2 (Cds2); EC 2.7.7.41
6. CDP-DG(18:1(9Z)/18:1(9Z)) + Glycerol 3-phosphate => Cytidine monophosphate + PGP(18:1(9Z)/18:1(9Z)); catalysed by CDP-diacylglycerol--glycerol-3-phosphate 3-phosphatidyltransferase, mitochondrial (Pgs1); EC 2.7.8.5
7. Water + PGP(18:1(9Z)/18:1(9Z)) => PG(18:1(9Z)/18:1(9Z)) + Phosphate; catalysed by Phosphatidylglycerophosphatase and protein-tyrosine phosphatase 1 (Ptpmt1)
8. CDP-DG(22:6(4Z,7Z,10Z,13Z,16Z,19Z)/18:1(11Z)) + PG(18:1(9Z)/18:1(9Z)) => Cytidine monophosphate + CL(18:1(9Z)/18:1(9Z)/22:6(4Z,7Z,10Z,13Z,16Z,19Z)/18:1(11Z)); catalysed by Cardiolipin synthase (CMP-forming) (Crls1)

Linked pathways
Glycolysis via Dihydroxyacetone phosphate

Proteins
Glycerol-3-phosphate acyltransferase 1, mitochondrial (Gpam, Q61586); Phosphatidylglycerophosphatase and protein-tyrosine phosphatase 1 (Ptpmt1, Q66GT5); CDP-diacylglycerol--glycerol-3-phosphate 3-phosphatidyltransferase, mitochondrial (Pgs1, Q8BHF7); Phosphatidate cytidylyltransferase 2 (Cds2, Q99L43); 1-acyl-sn-glycerol-3-phosphate acyltransferase epsilon (Agpat5, Q9D1E8); Cardiolipin synthase (CMP-forming) (Crls1, Q80ZM8); Glycerol-3-phosphate dehydrogenase [NAD(+)], cytoplasmic (Gpd1, P13707)

Metabolites
CDP-DG(18:1(9Z)/18:1(9Z)); CDP-DG(22:6(4Z,7Z,10Z,13Z,16Z,19Z)/18:1(11Z)); CL(18:1(9Z)/18:1(9Z)/22:6(4Z,7Z,10Z,13Z,16Z,19Z)/18:1(11Z)); Coenzyme A; Cytidine monophosphate; Cytidine triphosphate; Dihydroxyacetone phosphate; Glycerol 3-phosphate; Hydrogen Ion; LPA(18:1(9Z)/0:0); NAD; NADH; Oleoyl-CoA; PA(18:1(9Z)/18:1(9Z)); PG(18:1(9Z)/18:1(9Z)); PGP(18:1(9Z)/18:1(9Z)); Phosphate; Pyrophosphate; Water

Summary
Cardiolipin (CL) is an important component of the inner mitochondrial membrane where it constitutes about 20% of the total lipid composition. It is essential for the optimal function of numerous enzymes that are involved in mitochondrial energy metabolism (Wikipedia). Cardiolipin biosynthesis occurs mainly in the mitochondria, but there also exists an alternative synthesis route for CDP-diacylglycerol that takes place in the endoplasmic reticulum. This second route may supplement this pathway. All membrane-localized enzymes are coloured dark green in the image. First, dihydroxyacetone phosphate (or glycerone phosphate) from glycolysis is used by the cytosolic enzyme glycerol-3-phosphate dehydrogenase [NAD(+)] to synthesize sn-glycerol 3-phosphate. Second, the mitochondrial outer membrane enzyme glycerol-3-phosphate acyltransferase esterifies an acyl-group to the sn-1 position of sn-glycerol 3-phosphate to form 1-acyl-sn-glycerol 3-phosphate (lysophosphatidic acid or LPA). Third, the enzyme 1-acyl-sn-glycerol-3-phosphate acyltransferase converts LPA into phosphatidic acid (PA or 1,2-diacyl-sn-glycerol 3-phosphate) by esterifying an acyl-group to the sn-2 position of the glycerol backbone. PA is then transferred to the inner mitochondrial membrane to continue cardiolipin synthesis. Fourth, magnesium-dependent phosphatidate cytidylyltransferase catalyzes the conversion of PA into CDP-diacylglycerol. Fifth, CDP-diacylglycerol--glycerol-3-phosphate 3-phosphatidyltransferase synthesizes phosphatidylglycerophosphate (PGP). Sixth, phosphatidylglycerophosphatase and protein-tyrosine phosphatase dephosphorylates PGP to form phosphatidylglycerol (PG). Last, cardiolipin synthase catalyzes the synthesis of cardiolipin by transferring a phosphatidyl group from a second CDP-diacylglycerol to PG. It requires a divalent metal cation cofactor.